One subsystem of synechocystis (wbryant/incognito), a genome-scale metabolic model of Synechocystis sp. PCC 6803: 10 reactions and 8 genes.

- ATP + NAD+ → ADP + H+ + NADP+ in the cytosol. NAD kinase (EC 2.7.1.23), encoded by (sll1415) or (slr0400).
- H2O + 3-Methyl-2-oxobutanoate + 5,10-Methylenetetrahydrofolate → 5,6,7,8-Tetrahydrofolate + 2-Dehydropantoate in the cytosol. 3-methyl-2-oxobutanoate hydroxymethyltransferase (EC 2.1.2.11), encoded by slr0526.
- H+ + NADPH + 2-Dehydropantoate → NADP+ + (R)-Pantoate in the cytosol. 2-dehydropantoate 2-reductase (EC 1.1.1.169), no gene assigned.
- ATP + beta-Alanine + (R)-Pantoate → H+ + Diphosphate + AMP + (R)-Pantothenate in the cytosol. pantothenate synthase (EC 6.3.2.1), encoded by sll1249.
- ATP + (R)-Pantothenate → ADP + H+ + D-4'-Phosphopantothenate in the cytosol. pantothenate kinase (EC 2.7.1.33), encoded by slr0812.
- ATP + L-Cysteine + D-4'-Phosphopantothenate → H+ + Diphosphate + AMP + N-((R)-4-Phosphopantothenoyl)-L-cysteine in the cytosol. 4'-Phosphopantothenate:L-cysteine ligase (EC 6.3.2.5), encoded by sll0250.
- H+ + N-((R)-4-Phosphopantothenoyl)-L-cysteine → CO2 + Pantetheine 4'-phosphate in the cytosol. phosphopantothenoylcysteine decarboxylase (EC 4.1.1.36), encoded by sll0250.
- ATP + H+ + Pantetheine 4'-phosphate ⇌ Diphosphate + Dephospho-CoA in the cytosol. pantetheine-phosphate adenylyltransferase (EC 2.7.7.3), encoded by slr0847.
- ATP + Dephospho-CoA → ADP + H+ + CoA in the cytosol. dephospho-CoA kinase (EC 2.7.1.24), encoded by slr0553.
- CTP + L-Cysteine + D-4'-Phosphopantothenate → H+ + Phosphate + CDP + N-((R)-4-Phosphopantothenoyl)-L-cysteine in the cytosol. phosphopantothenate-cysteine ligase (EC 6.3.2.5), encoded by sll0250.

Subsystem: Pantothenate and CoA biosynthesis